EICOSANOID METABOLISM in Homo sapiens
Subsystem of model (MSBIDynamics/HMPV-Host-VBOF), a genome-scale metabolic model of Homo sapiens. It holds 12 reactions and 11 genes.
The model file names no subsystems; reactions are grouped by the subsystem or pathway that their identifiers have in BiGG, VMH, KEGG or MetaCyc, so a group may be only a fragment of its pathway.

1. Arachidonate 5-lipoxygenase (ALOX5), EC 1.13.11.34
   Arachidonic acid + O2 -> 5-Hydroperoxy-6-trans-8,11,14-cis-eicosatetraenoate  (cytosol)
   Genes: ALOX5

2. Arachidonate 5-lipoxygenase (ALOX52), EC 1.13.11.34
   5-Hydroperoxy-6-trans-8,11,14-cis-eicosatetraenoate -> H2O + Leukotriene A4 cytosol  (cytosol)
   Genes: ALOX5

3. Carbonyl reductase [NADPH] 1 (CBR2), EC 1.1.1.189
   H+ + NADPH + Prostaglandin E2 -> NADP+ + Prostaglandin F2alpha  (cytosol)
   Genes: CBR1

4. Leukotriene C4 carboxypeptidase (LTC4CP)
   H2O + Leukotriene C4 ER <-> Glycine + Leukotriene F4 cytosol  (cytosol)

5. Leukotriene D4 dipeptidase (LTD4DP), EC 3.4.14.6
   H2O + Leukotriene D4 ER <-> Glycine + Leukotriene E4 cytosol  (cytosol)

6. Gamma-glutamyltransferase (GGT6), EC 2.3.2.-
   L-Glutamate + Leukotriene E4 cytosol <-> H2O + Leukotriene F4 cytosol  (cytosol)

7. Leukotriene C4 synthase (LTC4Sr), EC 4.4.1.20
   Reduced glutathione + Leukotriene A4 cytosol -> Leukotriene C4 ER  (endoplasmic reticulum)
   Genes: MGST3 or LTC4S or LTC4S or MGST2

8. Gamma-glutamyltransferase 5 (GGT5r), EC 3.4.19.14
   H2O + Leukotriene C4 ER <-> L-Glutamate + Leukotriene D4 ER  (endoplasmic reticulum)
   Genes: GGT5

9. Prostaglandin G/H synthase (PGS)
   Arachidonic acid + H+ + NADPH + 2 O2 -> H2O + NADP+ + Prostaglandin H2  (cytosol)
   Genes: PTGS1 or PTGS2

10. Prostaglandin-H2 D-isomerase [Precursor] (PGDI), EC 5.3.99.2
   Prostaglandin H2 <-> Prostaglandin D2  (cytosol)
   Genes: PTGDS or HPGDS

11. Prostaglandin G/H synthase (PGSr)
   Arachidonic acid + H+ + NADPH + 2 O2 -> H2O + NADP+ + Prostaglandin H2  (endoplasmic reticulum)
   Genes: PTGS1 or PTGS2

12. Thromboxane-A synthase (TXASr), EC 5.3.99.5
   Prostaglandin H2 -> Thromboxane A2  (endoplasmic reticulum)
   Genes: TBXAS1